# Cardiolipin Biosynthesis CL(18:1(9Z)/22:5(4Z,7Z,10Z,13Z,16Z)/16:1(9Z)/22:5(7Z,10Z,13Z,16Z,19Z)) (SMP0215951)

Organism: Homo sapiens
Category: Metabolite Pathway / Metabolic

## Summary
Cardiolipin (CL) is an important component of the inner mitochondrial membrane where it constitutes about 20% of the total lipid composition. It is essential for the optimal function of numerous enzymes that are involved in mitochondrial energy metabolism (Wikipedia). Cardiolipin biosynthesis occurs mainly in the mitochondria, but there also exists an alternative synthesis route for CDP-diacylglycerol that takes place in the endoplasmic reticulum. This second route may supplement this pathway. All membrane-localized enzymes are coloured dark green in the image. First, dihydroxyacetone phosphate (or glycerone phosphate) from glycolysis is used by the cytosolic enzyme glycerol-3-phosphate dehydrogenase [NAD(+)] to synthesize sn-glycerol 3-phosphate. Second, the mitochondrial outer membrane enzyme glycerol-3-phosphate acyltransferase esterifies an acyl-group to the sn-1 position of sn-glycerol 3-phosphate to form 1-acyl-sn-glycerol 3-phosphate (lysophosphatidic acid or LPA). Third, the enzyme 1-acyl-sn-glycerol-3-phosphate acyltransferase converts LPA into phosphatidic acid (PA or 1,2-diacyl-sn-glycerol 3-phosphate) by esterifying an acyl-group to the sn-2 position of the glycerol backbone. PA is then transferred to the inner mitochondrial membrane to continue cardiolipin synthesis. Fourth, magnesium-dependent phosphatidate cytidylyltransferase catalyzes the conversion of PA into CDP-diacylglycerol. Fifth, CDP-diacylglycerol--glycerol-3-phosphate 3-phosphatidyltransferase synthesizes phosphatidylglycerophosphate (PGP). Sixth, phosphatidylglycerophosphatase and protein-tyrosine phosphatase dephosphorylates PGP to form phosphatidylglycerol (PG). Last, cardiolipin synthase catalyzes the synthesis of cardiolipin by transferring a phosphatidyl group from a second CDP-diacylglycerol to PG. It requires a divalent metal cation cofactor.

## Reactions among these elements
1. Dihydroxyacetone phosphate + NADH => Glycerol 3-phosphate + NAD; catalyst: Glycerol-3-phosphate dehydrogenase [NAD(+)], cytoplasmic (GPD1)
2. Oleoyl-CoA + Glycerol 3-phosphate => Coenzyme A + LysoPA(18:1(9Z)/0:0); catalyst: Glycerol-3-phosphate acyltransferase (GPAM), glycerol-3-phosphate acyltransferase
3. LysoPA(18:1(9Z)/0:0) + Osbondoyl-CoA => PA(18:1(9Z)/22:5(4Z,7Z,10Z,13Z,16Z)) + Coenzyme A; catalyst: 1-Acyl-sn-glycerol-3-phosphate acyltransferase epsilon (AGPAT5)
4. Cytidine triphosphate + PA(18:1(9Z)/22:5(4Z,7Z,10Z,13Z,16Z)) => Pyrophosphate + CDP-DG(18:1(9Z)/22:5(4Z,7Z,10Z,13Z,16Z)); catalyst: Phosphatidate cytidylyltransferase 2 (CDS2)
5. CDP-DG(18:1(9Z)/22:5(4Z,7Z,10Z,13Z,16Z)) + Glycerol 3-phosphate => PGP(18:1(9Z)/22:5(4Z,7Z,10Z,13Z,16Z)) + Cytidine monophosphate; catalyst: CDP-diacylglycerol--glycerol-3-phosphate 3-phosphatidyltransferase, mitochondrial (PGS1)

## Proteins
Glycerol-3-phosphate dehydrogenase [NAD(+)], cytoplasmic (GPD1, P21695); 1-Acyl-sn-glycerol-3-phosphate acyltransferase epsilon (AGPAT5, Q9NUQ2); Phosphatidate cytidylyltransferase 2 (CDS2, O95674); CDP-diacylglycerol--glycerol-3-phosphate 3-phosphatidyltransferase, mitochondrial (PGS1, Q32NB8); Phosphatidylglycerophosphatase and protein-tyrosine phosphatase 1 (PTPMT1, Q8WUK0); Cardiolipin synthase (CRLS1, Q9UJA2); Glycerol-3-phosphate acyltransferase

## Genes in the diagram
GPAM

## Metabolites
CDP-DG(16:1(9Z)/22:5(7Z,10Z,13Z,16Z,19Z)); CDP-DG(18:1(9Z)/22:5(4Z,7Z,10Z,13Z,16Z)); Coenzyme A; Cytidine monophosphate; Cytidine triphosphate; Dihydroxyacetone phosphate; Glycerol 3-phosphate; Hydrogen Ion; LysoPA(18:1(9Z)/0:0); NAD; NADH; Oleoyl-CoA; Osbondoyl-CoA; PA(18:1(9Z)/22:5(4Z,7Z,10Z,13Z,16Z)); PG(16:0/16:0); PGP(18:1(9Z)/22:5(4Z,7Z,10Z,13Z,16Z)); Phosphate; Pyrophosphate; Water

## References
PMID 16678169, PMID 21173190, PMID 22409430, PMID 18238778, PMID 16460752, PMID 24549054, PMID 7772607, PMID 14702039, PMID 17974005